iCTH659 (maranasgroup/iCTH669): Arginine and proline metabolism
Organism: an organism or community that the file does not name
23 reactions and 25 genes.
The model file names no subsystems; reactions are grouped by the subsystem or pathway that their identifiers have in BiGG, VMH, KEGG or MetaCyc, so a group may be only a fragment of its pathway.

1. Acetylornithine transaminase (ACOTA), EC 2.6.1.11
   N Acetylornithine c + 2 Oxoglutarate c <=> 2 Acetamido 5 oxopentanoate c + L Glutamate c  (cytosol)
   Genes: GenBank_acetylornithine_and_succinylornithine_aminotransferase_Clo1313_2558

2. N-acetyl-g-glutamyl-phosphate reductase (AGPR), EC 1.2.1.38
   2 Acetamido 5 oxopentanoate c + NADP_c + Phosphate_c <=> n acetylglutamyl phosphate c + H plus c + NADPH_c  (cytosol)
   Genes: GenBank_N__acetyl__gamma__glutamyl__phosphate_reductase_Clo1313_2555

3. Proline oxidase (NAD) (PRO1x), EC 1.5.1.2
   1 Pyrroline 5 carboxylate c + 2 H plus c + NADH_c => NAD_c + L Proline c  (cytosol)
   Genes: GenBank_pyrroline__5__carboxylate_reductase_Clo1313_1551

4. N4 AcetylaminobutanalNAD oxidoreductase (NABTNO), EC 1.2.1.3
   H2O_c + N4 Acetylaminobutanal c + NAD_c <=> 4 Acetamidobutanoate c + 2 H plus c + NADH_c  (cytosol)
   Genes: GenBank_Aldehyde_Dehydrogenase_Clo1313_2911

5. Pyrroline-5-carboxylate reductase (P5CR), EC 1.5.1.2
   1 Pyrroline 5 carboxylate c + 2 H plus c + NADPH_c => NADP_c + L Proline c  (cytosol)
   Genes: GenBank_pyrroline__5__carboxylate_reductase_Clo1313_1551

6. Ornithine carbamoyltransferase (OCBT), EC 2.1.3.3
   Carbamoylphosphate_c + Ornithine_c <=> Citrulline_c + H plus c + Phosphate_c  (cytosol)
   Genes: GenBank_ornithine_carbamoyltransferase_Clo1313_2561

7. Argininosuccinate synthase (ARGSS), EC 6.3.4.5
   L Aspartate c + ATP_c + Citrulline_c <=> AMP_c + L Argininosuccinate c + H plus c + PPi_c  (cytosol)
   Genes: GenBank_argininosuccinate_synthase_Clo1313_2054

8. Argininosuccinate lyase (ARGSL), EC 4.3.2.1
   L Argininosuccinate c <=> L Arginine c + Fumarate_c  (cytosol)
   Genes: GenBank_argininosuccinate_lyase_Clo1313_2055

9. Glutamate-5-semialdehyde dehydrogenase (G5SD), EC 1.2.1.41
   L Glutamyl 5 phosphate c + H plus c + NADPH_c => L Glutamate5 semialdehyde c + NADP_c + Phosphate_c  (cytosol)
   Genes: GenBank_gamma__glutamyl_phosphate_reductase_Clo1313_1967

10. L-glutamate 5-semialdehyde dehydratase (spontaneous) (G5SADs)
   L Glutamate5 semialdehyde c <=> 1 Pyrroline 5 carboxylate c + H2O_c + H plus c  (cytosol)

11. Carbamoyl-phosphate synthase (glutamine-hydrolysing) (CBPS), EC 6.3.5.5
   2 ATP_c + CO2_c + L Glutamine c + 2 H2O_c => 2 ADP_c + Carbamoylphosphate_c + L Glutamate c + 3 H plus c + Phosphate_c  (cytosol)
   Genes: GenBank_carbamoyl__phosphate_synthase,_small_subunit_Clo1313_1267 or GenBank_carbamoyl__phosphate_synthase,_large_subunit_Clo1313_1268 or GenBank_carbamoyl__phosphate_synthase,_small_subunit_Clo1313_2559 or GenBank_carbamoyl__phosphate_synthase,_large_subunit_Clo1313_2560

12. Glutamate 5-kinase (GLU5K), EC 2.7.2.11
   ATP_c + L Glutamate c => ADP_c + L Glutamyl 5 phosphate c  (cytosol)
   Genes: GenBank_glutamate_5__kinase_Clo1313_2439

13. N-acetylglutamate synthase (ACGS), EC 2.3.1.1
   Acetyl CoA c + L Glutamate c => N Acetyl L glutamate c + CoA_c + H plus c  (cytosol)
   Genes: GenBank_arginine_biosynthesis_bifunctional_protein_ArgJ_Clo1313_2150

14. Acetylglutamate kinase (ACGK), EC 2.7.2.8
   N Acetyl L glutamate c + ATP_c => n acetylglutamyl phosphate c + ADP_c  (cytosol)
   Genes: GenBank_acetylglutamate_kinase_Clo1313_2556

15. Adenosylmethionine decarboxylase (ADMDC), EC 4.1.1.50
   S Adenosyl L methionine c + H plus c => S Adenosylmethioninamine c + CO2_c  (cytosol)
   Genes: GenBank_S__adenosylmethionine_decarboxylase_proenzyme_Clo1313_1509

16. Spermidine synthase (SPMS), EC 2.5.1.16
   S Adenosylmethioninamine c + Putrescine_c => 5 Methylthioadenosine c + H plus c + Spermidine_c  (cytosol)
   Genes: GenBank_spermidine_synthase_Clo1313_1530

17. 5  methylthioadenosine phosphorylase (MTAP), EC 2.4.2.28
   5 Methylthioadenosine c + Phosphate_c <=> methylthioribose 1 phosphate c + Adenine_c  (cytosol)
   Genes: GenBank_protein_of_unknown_function_DUF152_Clo1313_1306 or GenBank_methylthioadenosine_phosphorylase_Clo1313_1606

18. 5-methylthioribose-1-phosphate isomerase (MTRI), EC 5.3.1.23
   methylthioribose 1 phosphate c <=> methylthioribulose 1 phosphate c  (cytosol)
   Genes: GenBank_translation_initiation_factor,_aIF__2BI_family_Clo1313_1607

19. Ornithine Decarboxylase (ORNDC), EC 4.1.1.17
   H plus c + Ornithine_c => CO2_c + Putrescine_c  (cytosol)

20. Aminopropylcadaverine synthase (APCS), EC 2.5.1.16
   Cadaverine_c + S Adenosylmethioninamine c => 5 Methylthioadenosine c + H plus c + N-3-aminopropyl-1,5-diaminopentane  (cytosol)
   Genes: GenBank_spermidine_synthase_Clo1313_1530

21. L erythro 4 Hydroxyglutamate2 oxoglutarate aminotransferase (EHGLAT), EC 2.6.1.1, 2.6.1.23
   4 Hydroxy L glutamate c + 2 Oxoglutarate c <=> 4 Hydroxy 2 oxoglutarate c + L Glutamate c  (cytosol)
   Genes: GenBank_aminotransferase_class_I_and_II_Clo1313_1467 or GenBank_aminotransferase_class_I_and_II_Clo1313_1657

22. D-4-Hydroxy-2-oxoglutarate glyoxylate-lyase (HOGL), EC 4.1.1.3, 4.1.2.14, 4.1.3.16
   4 Hydroxy 2 oxoglutarate c <=> Glyoxalate_c + Pyruvate_c  (cytosol)
   Genes: GenBank_Conserved_carboxylase_region_Clo1313_1523 or GenBank_sodium_ion__translocating_decarboxylase,_beta_subunit_Clo1313_1712

23. Agmatinase (AGMT), EC 3.5.3.11
   Agmatine_c + H2O_c => Putrescine_c + Urea_c  (cytosol)
   Genes: GenBank_agmatinase_Clo1313_1529

Genes: GenBank_glutamate_5__kinase_Clo1313_2439, GenBank_arginine_biosynthesis_bifunctional_protein_ArgJ_Clo1313_2150, GenBank_Conserved_carboxylase_region_Clo1313_1523, GenBank_sodium_ion__translocating_decarboxylase,_beta_subunit_Clo1313_1712, GenBank_carbamoyl__phosphate_synthase,_small_subunit_Clo1313_1267, GenBank_carbamoyl__phosphate_synthase,_large_subunit_Clo1313_1268, GenBank_carbamoyl__phosphate_synthase,_small_subunit_Clo1313_2559, GenBank_carbamoyl__phosphate_synthase,_large_subunit_Clo1313_2560, GenBank_argininosuccinate_lyase_Clo1313_2055, GenBank_agmatinase_Clo1313_1529, GenBank_pyrroline__5__carboxylate_reductase_Clo1313_1551, GenBank_ornithine_carbamoyltransferase_Clo1313_2561, GenBank_protein_of_unknown_function_DUF152_Clo1313_1306, GenBank_methylthioadenosine_phosphorylase_Clo1313_1606, GenBank_spermidine_synthase_Clo1313_1530, GenBank_argininosuccinate_synthase_Clo1313_2054, GenBank_acetylornithine_and_succinylornithine_aminotransferase_Clo1313_2558, GenBank_acetylglutamate_kinase_Clo1313_2556, GenBank_gamma__glutamyl_phosphate_reductase_Clo1313_1967, GenBank_N__acetyl__gamma__glutamyl__phosphate_reductase_Clo1313_2555, GenBank_translation_initiation_factor,_aIF__2BI_family_Clo1313_1607, GenBank_Aldehyde_Dehydrogenase_Clo1313_2911, GenBank_aminotransferase_class_I_and_II_Clo1313_1467, GenBank_aminotransferase_class_I_and_II_Clo1313_1657, GenBank_S__adenosylmethionine_decarboxylase_proenzyme_Clo1313_1509